One subsystem of AGORA2 Enterococcus faecalis 7430275 3, a genome-scale metabolic model of Enterococcus faecalis 7430275 3, version 2.01: 12 reactions and 12 genes.

- 5-amino-1-(5-phospho-D-ribosyl)imidazole-4-carboxylate + H+ => 5-amino-1-(5-phospho-D-ribosyl)imidazole + CO2 in the cytosol. 5aizc decarboxylase (EC 4.1.1.21), encoded by ((QA5_RS05425 or QA5_RS07405) and QA5_RS07400) or (QA5_RS05425 or QA5_RS07405) or QA5_RS07400.
- Adenosine + H2O + H+ => Inosine + Ammonium in the cytosol. Adenosine Deaminase (EC 3.5.4.4), encoded by QA5_RS16635.
- Inosine + phosphate <=> Hypoxanthine + alpha-D-Ribose 1-phosphate in the cytosol. Purine-Nucleoside Phosphorylase (Inosine) (EC 2.4.2.1, 2.4.2.15), encoded by QA5_RS16575 or QA5_RS16570.
- Deoxyinosine + phosphate <=> 2-Deoxy-D-ribose 1-phosphate + Hypoxanthine in the cytosol. Purine-Nucleoside Phosphorylase (Deoxyinosine) (EC 2.4.2.1, 2.4.2.4), encoded by QA5_RS16575 or QA5_RS16570.
- 2-deoxyadenosine + phosphate <=> 2-Deoxy-D-ribose 1-phosphate + Adenine in the cytosol. Purine-Nucleoside Phosphorylase (Deoxyadenosine) (EC 2.4.2.1), encoded by QA5_RS16570 or QA5_RS16575.
- Deoxyguanosine + phosphate <=> 2-Deoxy-D-ribose 1-phosphate + Guanine in the cytosol. Purine-Nucleoside Phosphorylase (Deoxyguanosine) (EC 2.4.2.1, 2.4.2.4), encoded by QA5_RS16575 or QA5_RS16570.
- Guanosine + phosphate <=> Guanine + alpha-D-Ribose 1-phosphate in the cytosol. Purine-Nucleoside Phosphorylase (Guanosine) (EC 2.4.2.1, 2.4.2.15), encoded by QA5_RS16570 or QA5_RS16575.
- Adenosine + H2O => Adenine + D-ribose in the cytosol. adenosine hydrolase (EC 3.2.2.8), encoded by QA5_RS07070.
- Allantoin + H2O => allantoate + H+ in the cytosol. allantoinase (EC 3.5.2.5), encoded by QA5_RS15775.
- H2O + IMP => Inosine + phosphate in the cytosol. 5-Nucleotidase (IMP) (EC 3.1.3.5, 3.1.3.99), encoded by QA5_RS16915.
- 5-Phospho-alpha-D-ribose 1-diphosphate + Xanthine => Diphosphate + Xanthosine 5-phosphate in the cytosol. xanthine phosphoribosyltransferase (EC 2.4.2.22, 2.4.2.8), encoded by QA5_RS16215 or QA5_RS05410.
- H2O + NAD+ + Xanthine => H+ + NADH + Urate in the cytosol. Xanthine:NAD+ Oxidoreductase (EC 1.17.1.4), encoded by QA5_RS04600 and QA5_RS04600 and unknown gene.

Genes: QA5_RS05425, QA5_RS07405, QA5_RS07400, QA5_RS16635, QA5_RS07070, QA5_RS15775, QA5_RS16915, QA5_RS16570, QA5_RS16575, QA5_RS16215, QA5_RS05410, QA5_RS04600

Subsystem: Purine catabolism